AGORA2 Comamonas testosteroni S44: Nitrogen metabolism
Organism: Comamonas testosteroni S44
8 reactions and 4 genes.

- Cyanate + H2O -> Carbamate in the cytosol. carbamate hydro-lyase (EC 4.2.1.104), encoded by CTS44_RS08505.
- Carbamate + 2 H+ <-> CO2 + Ammonium in the cytosol. carbamate hydro-lyase (EC 4.2.1.104), encoded by CTS44_RS08505.
- Cyanate + H+ + Bicarbonate <-> Carbamate + CO2 in the cytosol. Cyanate C-N-lyase, encoded by CTS44_RS08505.
- NADH + 2 Nitric oxide + 2 O2 -> H+ + NAD+ + 2 Nitrate in the cytosol. nitric oxide dioxygenase (EC 1.14.12.17), encoded by 563045.3.3746_87.peg.
- H+ + NADH + Nitrate -> H2O + NAD+ + Nitrite in the cytosol. nitrate reductase NADH (EC 1.7.1.1), encoded by 563045.3.429_37.peg.
- H+ + NADPH + Nitrate -> H2O + NADP+ + Nitrite in the cytosol. nitrate reductase NADPH (EC 1.7.1.3), encoded by 563045.3.429_37.peg.
- NADPH + 2 Nitric oxide + 2 O2 -> H+ + NADP+ + 2 Nitrate in the cytosol. nitric oxide dioxygenase (EC 1.14.12.17), encoded by 563045.3.3746_87.peg.
- H2O + 2 H+ + (-)-Ureidoglycolate -> CO2 + glyoxylate + 2 Ammonium in the cytosol. Ureidoglycolate hydrolase (EC 3.5.3.19), encoded by CTS44_RS03090.

Genes: CTS44_RS08505, 563045.3.3746_87.peg, 563045.3.429_37.peg, CTS44_RS03090